Vitamin B2 metabolism in Clostridiaceae nov ERR2221345
Subsystem of AGORA2 Clostridiaceae nov ERR2221345, a genome-scale metabolic model of Clostridiaceae nov ERR2221345, version 2.01. It holds 4 reactions and 6 genes.

1. GTP diphosphokinase (GTPDPK), EC 2.7.6.5
   ATP + GTP => AMP + Guanosine 3-diphosphate 5-triphosphate + H+  (cytosol)
   Genes: ERR2221345.contigs.RAST.CDS.2246 or (ERR2221345.contigs.RAST.CDS.1181 or ERR2221345.contigs.RAST.CDS.1707)
   MetaNetX MNXR69192

2. 5-Nucleotidase (dTMP) (NTD5_a), EC 3.1.3.35, 3.1.3.5, 3.1.3.89
   H2O + NMN => phosphate + N-Ribosylnicotinamide  (cytosol)
   Genes: ERR2221345.contigs.RAST.CDS.542 or ERR2221345.contigs.RAST.CDS.1923
   MetaNetX MNXR15016

3. Riboflavin Kinase (RBFK), EC 2.7.1.26
   ATP + Riboflavin => ADP + FMN + H+  (cytosol)
   Genes: ERR2221345.contigs.RAST.CDS.2433 and ERR2221345.contigs.RAST.CDS.2433
   KEGG R00549; MetaNetX MNXR103429

4. FMN Adenylyltransferase (FMNAT), EC 2.7.7.2
   ATP + FMN + H+ => FAD + Diphosphate  (cytosol)
   Genes: ERR2221345.contigs.RAST.CDS.2433 and ERR2221345.contigs.RAST.CDS.2433
   Rhea 17240; KEGG R00161; MetaNetX MNXR95501